Cysteine and methionine metabolism in Treponema pallidum subsp. pertenue
Subsystem of 168.12 (emmamglass/PATHGENN), a genome-scale metabolic model of Treponema pallidum subsp. pertenue. It holds 10 reactions and 6 genes.
The model file names no subsystems; reactions are grouped by the subsystem or pathway that their identifiers have in BiGG, VMH, KEGG or MetaCyc, so a group may be only a fragment of its pathway.
Identifiers like tpa:TP_0794 are KEGG genes, often of other species, which seem to stand in for this genome's matching genes.

1. Methionine Adenosyltransferase (rxn28979_c), EC 2.5.1.6
   H2O + ATP + L-Methionine → Phosphate + PPi + S-Adenosyl-L-methionine + H+  (cytosol)
   Genes: tpa:TP_0794

2. DNA (cytosine-5-)-methyltransferase (rxn35283_c), EC 2.1.1.37
   DNA cytosine + S-Adenosyl-L-methionine ⇌ S-Adenosyl-homocysteine + DNA 5-methylcytosine + H+  (cytosol)
   Genes: dsw:QR90_05065 or echg:FY206_05140

3. S-Adenosyl-L-homocysteine homocysteinylribohydrolase (rxn00143_c), EC 3.2.2.9
   H2O + S-Adenosyl-homocysteine ⇌ S-Ribosylhomocysteine + Adenine  (cytosol)
   Genes: tpa:TP_0170

4. 5'-methylthioadenosine nucleosidase (rxn30734_c), EC 3.2.2.16, 3.2.2.9
   5-Methylthioadenosine + H2O ⇌ 5-Methylthio-D-ribose + Adenine  (cytosol)
   Genes: tpa:TP_0170

5. L-Methionine methanethiol-lyase (deaminating) (rxn30731_c), EC 4.4.1.11
   H2O + L-Methionine → 2-Oxobutyrate + MTTL + NH3  (cytosol)
   Genes: cbi:CLJ_B0032

6. L-Cysteate:2-oxoglutarate aminotransferase (rxn33740_c), EC 2.6.1.1
   L-Cysteate + 2-Oxoglutarate ⇌ 3-Sulfopyruvate + L-Glutamate  (cytosol)
   Genes: tpu:TPADAL_0223

7. 3-Sulfino-L-Alanine:2-Oxoglutarate Aminotransferase (rxn33295_c), EC 2.6.1.1
   3-Sulfinoalanine + 2-Oxoglutarate ⇌ 3-Sulfinopyruvate + L-Glutamate  (cytosol)
   Genes: tpu:TPADAL_0223

8. CGT (rxn34671_c), EC 2.6.1.1, 2.6.1.3
   Mercaptopyruvate + L-Glutamate ⇌ L-Cysteine + 2-Oxoglutarate  (cytosol)
   Genes: tpu:TPADAL_0223

9. L-Cysteine Hydrogen-Sulfide-Lyase (Adding Sulfite; L-Cysteate-Forming) (rxn00651_c), EC 4.4.1.10
   Sulfite + L-Cysteine → L-Cysteate + H+ + H2S  (cytosol)

10. L-Cysteine Hydrogen-Sulfide-Lyase (Deaminating; Pyruvate-Forming) (rxn00566_c), EC 4.1.99.1, 4.4.1.1, 4.4.1.28
   H2O + L-Cysteine → NH3 + Pyruvate + H+ + H2S  (cytosol)